Organism: Rattus norvegicus
Category: Metabolite Pathway / Metabolic
Propagated by homology from SMP0021264

Description
A triglyceride (TG, triacylglycerol, TAG, or triacylglyceride) is an ester derived from glycerol and three fatty acids. Triglycerides are the main constituents of body fat in humans and other animals, as well as vegetable fat. They are also present in the blood to enable the bidirectional transference of adipose fat and blood glucose from the liver, and are a major component of human skin oils. (Wikipedia) De novo biosynthesis of triglycerides is also known as the phosphatidic acid pathway, and it is mainly associated with the liver and adipose tissue. All membrane-localized enzymes are coloured dark green in the image. First, dihydroxyacetone phosphate (or glycerone phosphate) from glycolysis is used by the cytosolic enzyme glycerol-3-phosphate dehydrogenase [NAD(+)] to synthesize sn-glycerol 3-phosphate. Second, the mitochondrial outer membrane enzyme glycerol-3-phosphate acyltransferase esterifies an acyl-group to the sn-1 position of sn-glycerol 3-phosphate to form 1-acyl-sn-glycerol 3-phosphate (lysophosphatidic acid or LPA). The next three steps are localized to the endoplasmic reticulum membrane. The enzyme 1-acyl-sn-glycerol-3-phosphate acyltransferase converts LPA into phosphatidic acid (1,2-diacyl-sn-glycerol 3-phosphate) by esterifying an acyl-group to the sn-2 position of the glycerol backbone. Next, magnesium-dependent phosphatidate phosphatase catalyzes the conversion of phosphatidic acid into diacylglycerol. Last, the enzyme diacylglycerol O-acyltransferase synthesizes triacylglycerol from diacylglycerol and a fatty acyl-CoA.

Proteins
Glycerol-3-phosphate dehydrogenase [NAD(+)], cytoplasmic (Gpd1, Q5I0F4)

Metabolites
Coenzyme A; DG(16:1(9Z)/22:0/0:0); Dihydroxyacetone phosphate; Docosanoyl-CoA; Glycerol 3-phosphate; Hydrogen Ion; LysoPA(16:1(9Z)/0:0); NAD; NADH; Oleoyl-CoA; PA(16:1(9Z)/22:0); Palmitoleyl-CoA; Phosphate; TG(16:1(9Z)/22:0/18:1(9Z)); Water

Reactions among these elements
1. Dihydroxyacetone phosphate + NADH => Glycerol 3-phosphate + NAD; enzyme: Glycerol-3-phosphate dehydrogenase [NAD(+)], cytoplasmic
2. Palmitoleyl-CoA + Glycerol 3-phosphate => Coenzyme A + LysoPA(16:1(9Z)/0:0); enzyme: Glycerol-3-phosphate acyltransferase (Gpat2), glycerol-3-phosphate acyltransferase
3. LysoPA(16:1(9Z)/0:0) + Docosanoyl-CoA => Coenzyme A + PA(16:1(9Z)/22:0); enzyme: 1-Acyl-sn-glycerol-3-phosphate acyltransferase
4. PA(16:1(9Z)/22:0) + Water => DG(16:1(9Z)/22:0/0:0) + Phosphate; enzyme: Phosphatidate phosphatase
5. DG(16:1(9Z)/22:0/0:0) + Oleoyl-CoA => TG(16:1(9Z)/22:0/18:1(9Z)) + Coenzyme A; enzyme: Diacylglycerol O-acyltransferase

References
PMID 15057822, PMID 22673903

Pathway: De Novo Triacylglycerol Biosynthesis TG(16:1(9Z)/22:0/18:1(9Z)) (SMP0170771)